AGORA2 Salmonella enterica subsp enterica serovar Typhimurium str STm2: Bile acid metabolism
Organism: Salmonella enterica subsp enterica serovar Typhimurium str STm2
3 reactions and 2 genes.

1. Glycodeoxycholate hydrolysis by bile salt hydrolase (EC 3.5.1.24), periplasmatic
   Glycodeoxycholic Acid + H2O → deoxycholic acid + Glycine + H+  (periplasm)

2. rxn03289
   3alpha,7alpha,12alpha,24-Tetrahydroxy-5beta-cholestanoyl-CoA + NAD+ ⇌ 3alpha,7alpha,12alpha-trihydroxy-24-oxo-5beta-cholestan-26-oyl-CoA(4-) + H+ + NADH  (cytosol)
   Genes: B572_RS18560 or B572_RS12460

3. Taurodeoxycholate hydrolysis by bile salt hydrolase (EC 3.5.1.24), periplasmatic
   H2O + Taurodeoxycholic acid → deoxycholic acid + Taurine  (periplasm)